One subsystem of AGORA2 Enterococcus faecalis 2630V05, a genome-scale metabolic model of Enterococcus faecalis 2630V05, version 2.01: 10 reactions and 9 genes.

1. D-Fructose 1-Phosphate D-Glyceraldehyde-3-Phosphate-Lyase, EC 4.1.2.13
   D-Fructose 1-phosphate ⇌ Dihydroxyacetone phosphate + D-Glyceraldehyde  (cytosol)
   Genes: Q9M_RS04395

2. Rhamnulose-1-phosphate aldolase, EC 4.1.2.19
   L-Rhamnulose 1-phosphate ⇌ Dihydroxyacetone phosphate + (S)-lactaldehyde  (cytosol)
   Genes: Q9M_RS11875

3. Hexokinase (D-Mannose:ATP), EC 2.7.1.1, 2.7.1.7
   ATP + D-Mannose → ADP + proton + D-Mannose 6-phosphate  (cytosol)

4. Mannose-6-Phosphate Isomerase, EC 5.3.1.8
   D-Mannose 6-phosphate ⇌ D-Fructose 6-phosphate  (cytosol)
   Genes: Q9M_RS10035

5. mannitol-1-phosphate 5-dehydrogenase, EC 1.1.1.17
   D-Mannitol 1-phosphate + Nicotinamide adenine dinucleotide ⇌ D-Fructose 6-phosphate + proton + Nicotinamide adenine dinucleotide - reduced  (cytosol)
   Genes: Q9M_RS11765

6. sorbitol-6-phosphate dehydrogenase, EC 1.1.1.140
   Nicotinamide adenine dinucleotide + D-Sorbitol 6-phosphate ⇌ D-Fructose 6-phosphate + proton + Nicotinamide adenine dinucleotide - reduced  (cytosol)
   Genes: Q9M_RS14465

7. Phosphomannomutase, EC 5.4.2.8
   D-Mannose 1-phosphate ⇌ D-Mannose 6-phosphate  (cytosol)
   Genes: Q9M_RS09420

8. Hexokinase (D-Fructose:ATP), EC 2.7.1.1, 2.7.1.4
   ATP + D-Fructose → ADP + D-Fructose 6-phosphate + proton  (cytosol)
   Genes: Q9M_RS04450

9. L-rhamnose isomerase, EC 5.3.1.14
   L-Rhamnose ⇌ L-Rhamnulose  (cytosol)
   Genes: Q9M_RS11870

10. rhamnulokinase, EC 2.7.1.5
   ATP + L-Rhamnulose → ADP + proton + L-Rhamnulose 1-phosphate  (cytosol)
   Genes: Q9M_RS11865

Subsystem: Fructose and mannose metabolism